Folate Metabolism in Corynebacterium falsenii 355 CFAL
Subsystem of EMBL GEMs Corynebacterium falsenii 355 CFAL, a genome-scale metabolic model of Corynebacterium falsenii 355 CFAL. It holds 12 reactions and 8 genes.
The model file names no subsystems; reactions are grouped by the subsystem or pathway that their identifiers have in BiGG, VMH, KEGG or MetaCyc, so a group may be only a fragment of its pathway.

1. Glycolaldehyde dehydrogenase, EC 1.2.1.21
   Glycolaldehyde + H2O + NAD+ => Glycolate + 2 H+ + NADH  (cytosol)
   Genes: WP_048738231.1 or WP_048738690.1

2. Glycine Cleavage System, EC 2.1.2.10
   Glycine + NAD+ + 5,6,7,8-Tetrahydrofolate => CO2 + 5,10-Methylenetetrahydrofolate + NADH + Ammonium  (cytosol)
   Genes: WP_048737727.1

3. Methylenetetrahydrofolate dehydrogenase (NADP), EC 1.5.1.5
   5,10-Methylenetetrahydrofolate + NADP+ <=> 5,10-Methenyltetrahydrofolate + NADPH  (cytosol)
   Genes: WP_048738577.1

4. Methenyltetrahydrofolate cyclohydrolase, EC 3.5.4.9
   H2O + 5,10-Methenyltetrahydrofolate <=> 10-Formyltetrahydrofolate + H+  (cytosol)
   Genes: WP_048738577.1

5. Methylenetetrahydrofolate dehydrogenase  NAD, EC 1.5.1.15
   5,10-Methylenetetrahydrofolate + NAD+ => 5,10-Methenyltetrahydrofolate + NADH  (cytosol)
   Genes: WP_048738577.1

6. 5,10-methylenetetrahydrofolate reductase (NADH), EC 1.5.1.20
   2 H+ + 5,10-Methylenetetrahydrofolate + NADH => 5-Methyltetrahydrofolate + NAD+  (cytosol)
   Genes: WP_048736726.1

7. 5,10-methylenetetrahydrofolate reductase (NADH), EC 1.5.1.20
   H+ + 5,10-Methylenetetrahydrofolate + NADH => 5-Methyltetrahydrofolate + NAD+  (cytosol)
   Genes: WP_048736726.1

8. 5 10 methylenetetrahydrofolatereductase  NADPH, EC 1.5.1.20
   2 H+ + 5,10-Methylenetetrahydrofolate + NADPH => 5-Methyltetrahydrofolate + NADP+  (cytosol)
   Genes: WP_048736726.1

9. 2-amino-4-hydroxy-6-hydroxymethyldihydropteridine diphosphokinase
   ATP + 2 Amino 4 hydroxy 6 hydroxymethyl 7 8 dihydropteridine => AMP + H+ + 2 Amino 4 hydroxy 6 hydroxymethyl 7 8 dihydropteridine diphosphate  (cytosol)
   Genes: WP_053087627.1

10. Dihydropteroate synthase, EC 2.5.1.15
   4-Aminobenzoate + 2 Amino 4 hydroxy 6 hydroxymethyl 7 8 dihydropteridine diphosphate => Dihydropteroate + Diphosphate  (cytosol)
   Genes: WP_048737624.1

11. Dihydrofolate reductase
   7,8-Dihydrofolate + NADP+ <=> NADPH + Folate  (cytosol)

12. Folate reductase, EC 1.5.1.3
   NADPH + Folate => 7,8-Dihydrofolate + NADP+  (cytosol)
   Genes: WP_082149991.1

Genes: WP_048737624.1, WP_082149991.1, WP_048738231.1, WP_048738690.1, WP_048737727.1, WP_053087627.1, WP_048738577.1, WP_048736726.1